Streptomycin biosynthesis - Lysobacter antibioticus 76
KEGG pathway lab00521
Organism: Lysobacter antibioticus 76 (Prokaryotes > Bacteria > other Gammaproteobacteria > Lysobacter)
Genes are placed on KEGG's reference pathway by orthology. The organism may not use every step.
Class: Metabolism > Biosynthesis of other secondary metabolites

Streptomycin is an aminocyclitol-aminoglycoside antibiotic produced by Streptomyces griseus. Streptomycin consists of aminocyclitol (streptidine), 6-deoxyhexose (streptose), and N-methyl-L-glucosamine moieties, which are formed by independent biosynthetic pathways. All of the moieties are derived from D-glucose. The streptidine moiety is synthesized via myo-inositol, which is then oxidized at C-1 and transaminated to give scyllo-inosamine. After phosphorylation, the compound is transamidinated by arginine. The same procedure is repeated at the C-3 position. The streptose moiety is made from D-glucose via a dTDP-glucose pathway. The exact biosynthetic route for the N-methyl-L-glucosamine moiety is unknown, though the biosynthetic gene cluster have been proposed.

## dTDP-L-Rha biosynthesis, Glc-1P => dTDP-L-Rha (module M00793, complete in this genome)
(1) D-Glucose 1-phosphate => dTDP-glucose. dTTP + D-Glucose 1-phosphate <=> Diphosphate + dTDP-glucose (R02328, EC 2.7.7.24). Catalysed by glucose-1-phosphate thymidylyltransferase: rfbA (LA76x_1679).
(2) dTDP-glucose => dTDP-4-oxo-6-deoxy-D-glucose. dTDP-glucose <=> dTDP-4-oxo-6-deoxy-D-glucose + H2O (R06513, EC 4.2.1.46). Catalysed by dTDP-glucose 4,6-dehydratase: rfbB (LA76x_1678).
(3) dTDP-4-oxo-6-deoxy-D-glucose <=> dTDP-4-dehydro-beta-L-rhamnose (R06514, EC 5.1.3.13). Catalysed by dTDP-4-dehydrorhamnose 3,5-epimerase: rfbC (LA76x_1680).
(4) dTDP-4-dehydro-beta-L-rhamnose => dTDP-L-rhamnose. dTDP-L-rhamnose + NADP+ <=> dTDP-4-dehydro-beta-L-rhamnose + NADPH + H+ (R02777, EC 1.1.1.133). Catalysed by dTDP-4-dehydrorhamnose reductase: rfbD (LA76x_1681).

## Further reactions
  D-Glucose 1-phosphate <=> D-Glucose 6-phosphate (R08639, EC 5.4.2.2). Catalysed by phosphomannomutase / phosphoglucomutase: LA76x_4631.
  1D-myo-Inositol 3-phosphate => myo-Inositol. 1D-myo-Inositol 3-phosphate + H2O <=> myo-Inositol + Orthophosphate (R01187, EC 3.1.3.25). Catalysed by myo-inositol-1(or 4)-monophosphatase: LA76x_1810.
  D-Glucose => D-Glucose 6-phosphate. ATP + D-Glucose <=> ADP + D-Glucose 6-phosphate (R00299, EC 2.7.1.2). Catalysed by glucokinase: glk (LA76x_1757), glk (LA76x_2448), LA76x_4841.

## Modules complete in this genome
  dTDP-L-Rha biosynthesis, Glc-1P => dTDP-L-Rha (M00793)
